blankName (SysBioChalmers/Yarrowia_Multifactor): Transport, mitochondrion
Organism: Yarrowia lipolytica CLIB122
101 reactions and 25 genes.

- 3-hexaprenyl-4,5-dihydroxybenzoic acid [cytoplasm] <-> 3-hexaprenyl-4,5-dihydroxybenzoic acid [mitochondrion]. 3-hexaprenyl-4,5-dihydroxybenzoate transport, no gene assigned.
- ATP [mitochondrion] + ADP [cytoplasm] <-> ATP [cytoplasm] + ADP [mitochondrion]. ADP/ATP transporter, encoded by YALI0A10659g or YALI0D08228g or YALI0F19712g.
- O-acetylcarnitine [cytoplasm] + (R)-carnitine [mitochondrion] -> (R)-carnitine [cytoplasm] + O-acetylcarnitine [mitochondrion]. carnithine-acetylcarnithine carrier, encoded by YALI0C02431g.
- CoA [cytoplasm] -> CoA [mitochondrion]. coenzyme A transport, encoded by YALI0F15433g.
- H+_p+1 [cytoplasm] + CTP [cytoplasm] + CMP [mitochondrion] -> H+_p+1 [mitochondrion] + CMP [cytoplasm] + CTP [mitochondrion]. CTP transport, encoded by YALI0F05500g.
- H+_p+1 [cytoplasm] + L-aspartate [cytoplasm] <-> H+_p+1 [mitochondrion] + L-aspartate [mitochondrion]. aspartate transport, encoded by YALI0D26147g.
- L-glutamate [cytoplasm] + L-aspartate [mitochondrion] -> L-glutamate [mitochondrion] + L-aspartate [cytoplasm]. aspartate-glutamate transporter, encoded by YALI0D26147g.
- 2 H+_p+1 [cytoplasm] + CTP [cytoplasm] + CMP [mitochondrion] -> 2 H+_p+1 [mitochondrion] + CMP [cytoplasm] + CTP [mitochondrion]. CTP/CMP antiport, encoded by YALI0F05500g.
- (R)-lactate [cytoplasm] + H+_p+1 [cytoplasm] -> (R)-lactate [mitochondrion] + H+_p+1 [mitochondrion]. D-lactate transport, no gene assigned.
- (R)-lactate [cytoplasm] + pyruvate [mitochondrion] <-> pyruvate [cytoplasm] + (R)-lactate [mitochondrion]. D-lactate/pyruvate antiport, no gene assigned.
- pyruvate [cytoplasm] + H+_p+1 [cytoplasm] -> pyruvate [mitochondrion] + H+_p+1 [mitochondrion]. pyruvate transport, no gene assigned.
- FADH2 [mitochondrion] -> FADH2 [cytoplasm]. fadH2 transport, encoded by YALI0A16863g.
- H+_p+1 [cytoplasm] + GDP [mitochondrion] + GTP [cytoplasm] -> H+_p+1 [mitochondrion] + GTP [mitochondrion] + GDP [cytoplasm]. GTP/GDP translocase, encoded by YALI0C14498g.
- iron [cytoplasm] -> iron [mitochondrion]. iron (II) transport, no gene assigned.
- isopentenyl diphosphate [cytoplasm] <-> isopentenyl diphosphate [mitochondrion]. isopentenyl diphosphate transport, no gene assigned.
- H+_p+1 [cytoplasm] + L-glutamate [cytoplasm] -> H+_p+1 [mitochondrion] + L-glutamate [mitochondrion]. L-glutamate transport, encoded by YALI0D26147g.
- (S)-lactate [cytoplasm] <-> (S)-lactate [mitochondrion]. L-lactate transport, encoded by YALI0C15488g or YALI0C21406g or YALI0D20108g or YALI0D24607g.
- NAD [cytoplasm] -> NAD [mitochondrion]. NAD transport, encoded by YALI0E16478g or YALI0E16478g.
- NAD [cytoplasm] + dAMP [mitochondrion] -> NAD [mitochondrion] + dAMP [cytoplasm]. NAD transport, encoded by YALI0E16478g.
- AMP [mitochondrion] + NAD [cytoplasm] -> NAD [mitochondrion] + AMP [cytoplasm]. NAD transport, encoded by YALI0E16478g.
- NAD [cytoplasm] + dGMP [mitochondrion] -> NAD [mitochondrion] + dGMP [cytoplasm]. NAD transport, encoded by YALI0E16478g.
- H+_p+1 [cytoplasm] + ornithine [mitochondrion] -> H+_p+1 [mitochondrion] + ornithine [cytoplasm]. ornithine transport, encoded by YALI0D06798g.
- H+_p+1 [cytoplasm] + oxaloacetate [cytoplasm] -> H+_p+1 [mitochondrion] + oxaloacetate [mitochondrion]. oxaloacetate transport, encoded by YALI0E04048g.
- pentaprenyl diphosphate [cytoplasm] <-> pentaprenyl diphosphate [mitochondrion]. pentaprenyl diphosphate transport, no gene assigned.
- H+_p+1 [cytoplasm] + phosphate [cytoplasm] -> H+_p+1 [mitochondrion] + phosphate [mitochondrion]. phosphate transport, encoded by YALI0C05753g or YALI0F14223g.
- S-adenosyl-L-methionine [cytoplasm] <-> S-adenosyl-L-methionine [mitochondrion]. S-adenosyl-L-methionine transport, encoded by YALI0C19195g.
- phosphate [mitochondrion] + succinate [cytoplasm] -> phosphate [cytoplasm] + succinate [mitochondrion]. succinate transport, encoded by YALI0B03344g.
- fumarate [mitochondrion] + succinate [cytoplasm] -> fumarate [cytoplasm] + succinate [mitochondrion]. succinate-fumarate transport, encoded by YALI0E34672g.
- TDP [cytoplasm] -> TDP [mitochondrion]. thiamine diphosphate transport, encoded by YALI0F20262g.
- H+_p+1 [cytoplasm] + UTP [cytoplasm] + FMN [mitochondrion] + UMP [mitochondrion] -> H+_p+1 [mitochondrion] + UMP [cytoplasm] + FMN [cytoplasm] + UTP [mitochondrion]. UTP transport, encoded by YALI0F05500g.
- 2 H+_p+1 [cytoplasm] + UTP [cytoplasm] + UMP [mitochondrion] -> 2 H+_p+1 [mitochondrion] + UMP [cytoplasm] + UTP [mitochondrion]. UTP/UMP antiport, encoded by YALI0F05500g.
- 7-phospho-2-dehydro-3-deoxy-D-arabino-heptonic acid [cytoplasm] <-> 7-phospho-2-dehydro-3-deoxy-D-arabino-heptonic acid [mitochondrion]. 2-dehydro-3-deoxy-D-arabino-heptonate7-phohsphate transport, no gene assigned.
- 2-dehydropantoate [cytoplasm] <-> 2-dehydropantoate [mitochondrion]. 2-dehydropantoate transport, no gene assigned.
- 2-isopropylmalate [cytoplasm] <-> 2-isopropylmalate [mitochondrion]. 2-isopropylmalate transport, no gene assigned.
- 2-oxobutanoate [cytoplasm] <-> 2-oxobutanoate [mitochondrion]. 2-oxobutanoate transporter, no gene assigned.
- (2S)-2-isopropyl-3-oxosuccinate [cytoplasm] <-> (2S)-2-isopropyl-3-oxosuccinate [mitochondrion]. 3-carboxy-4-methyl-2-oxopentanoate transport, no gene assigned.
- (S)-3-methyl-2-oxopentanoate [cytoplasm] <-> (S)-3-methyl-2-oxopentanoate [mitochondrion]. 3-methyl-2-oxopentanoate transport, no gene assigned.
- 3-hexaprenyl-4-hydroxybenzoic acid [cytoplasm] <-> 3-hexaprenyl-4-hydroxybenzoic acid [mitochondrion]. 3-octaprenyl-4-hydroxybenzoate transport, no gene assigned.
- 4-aminobenzoate [cytoplasm] <-> 4-aminobenzoate [mitochondrion]. 4-aminobenzoate transport, no gene assigned.
- 4-aminobutanal [cytoplasm] <-> 4-aminobutanal [mitochondrion]. 4-aminobutanal transport, no gene assigned.
- gamma-aminobutyrate [cytoplasm] <-> gamma-aminobutyrate [mitochondrion]. 4-aminobutyrate transport, no gene assigned.
- 4-hydroxy-2-oxoglutarate [cytoplasm] <-> 4-hydroxy-2-oxoglutarate [mitochondrion]. 4-hydroxy-2-oxoglutarate transport, no gene assigned.
- 4-hydroxybenzoate [cytoplasm] <-> 4-hydroxybenzoate [mitochondrion]. 4-hydroxybenzoate transport, no gene assigned.
- 5-aminolevulinate [cytoplasm] <-> 5-aminolevulinate [mitochondrion]. 5-aminolevulinate transport, no gene assigned.
- acetaldehyde [mitochondrion] <-> acetaldehyde [cytoplasm]. acetaldehyde transport, no gene assigned.
- adenine [cytoplasm] <-> adenine [mitochondrion]. adenine transport, no gene assigned.
- adenosine 3',5'-bismonophosphate [cytoplasm] <-> adenosine 3',5'-bismonophosphate [mitochondrion]. adenosine 3',5'-bisphosphate transport, no gene assigned.
- H+_p+1 [cytoplasm] + L-arginine [cytoplasm] -> H+_p+1 [mitochondrion] + L-arginine [mitochondrion]. arginine transport, no gene assigned.
- L-asparagine [cytoplasm] -> L-asparagine [mitochondrion]. asparagine transport, no gene assigned.
- CO2 [cytoplasm] <-> CO2 [mitochondrion]. CO2 transport, no gene assigned.
- D-erythrose 4-phosphate [cytoplasm] <-> D-erythrose 4-phosphate [mitochondrion]. D-erythrose 4-phosphate transport, no gene assigned.
- 7,8-dihydroneopterin [cytoplasm] <-> 7,8-dihydroneopterin [mitochondrion]. dhnpt transport, no gene assigned.
- dihydrofolic acid [cytoplasm] <-> dihydrofolic acid [mitochondrion]. dihydrofolate transport, no gene assigned.
- 7,8-dihydropteroate [cytoplasm] <-> 7,8-dihydropteroate [mitochondrion]. dihydropteroate transport, no gene assigned.
- dihydroxyacetone phosphate [mitochondrion] <-> dihydroxyacetone phosphate [cytoplasm]. dihydroxyacetone phosphate transport, no gene assigned.
- ethanol [cytoplasm] <-> ethanol [mitochondrion]. ethanol transport, mitochondrial, no gene assigned.
- farnesyl diphosphate [cytoplasm] <-> farnesyl diphosphate [mitochondrion]. farnesyl diphosphate transport, no gene assigned.
- formate [mitochondrion] -> formate [cytoplasm]. formate transport, no gene assigned.
- glycerol 3-phosphate [cytoplasm] <-> glycerol 3-phosphate [mitochondrion]. glycerol-3-phosphate shuttle, no gene assigned.
- L-glycine [cytoplasm] -> L-glycine [mitochondrion]. glycine transport, no gene assigned.
- glycolaldehyde [cytoplasm] <-> glycolaldehyde [mitochondrion]. glycoaldehyde transport, no gene assigned.
- guanine [cytoplasm] <-> guanine [mitochondrion]. guanine transport, no gene assigned.
- guanosine [cytoplasm] -> guanosine [mitochondrion]. guanosine transport, no gene assigned.
- L-histidine [cytoplasm] -> L-histidine [mitochondrion]. L-histidine transport, mitochondrial, no gene assigned.
- 3-hydroxy-3-methylglutaryl-CoA [cytoplasm] <-> 3-hydroxy-3-methylglutaryl-CoA [mitochondrion]. hydroxymethylglutaryl-CoA transport, no gene assigned.
- indole-3-acetate [cytoplasm] <-> indole-3-acetate [mitochondrion]. indole-3-acetate transport, no gene assigned.
- isoamylol [cytoplasm] <-> isoamylol [mitochondrion]. isoamyl alcohol transport, no gene assigned.
- L-alanine [mitochondrion] -> L-alanine [cytoplasm]. L-alanine transport, no gene assigned.
- (R)-carnitine [mitochondrion] -> (R)-carnitine [cytoplasm]. L-carnitine transport, no gene assigned.
- erythro-4-hydroxy-L-glutamic acid [cytoplasm] <-> erythro-4-hydroxy-L-glutamic acid [mitochondrion]. L-erythro-4-hydroxyglutamate transport, no gene assigned.
- L-isoleucine [mitochondrion] -> L-isoleucine [cytoplasm]. L-isoleucine transport, no gene assigned.
- L-proline [cytoplasm] <-> L-proline [mitochondrion]. L-proline transport, no gene assigned.
- L-lysine [cytoplasm] -> L-lysine [mitochondrion]. lysine transport, no gene assigned.
- L-methionine [mitochondrion] -> L-methionine [cytoplasm]. methionine transport, no gene assigned.
- ammonium [cytoplasm] <-> ammonium [mitochondrion]. NH3 transport, no gene assigned.
- O-acetylcarnitine [cytoplasm] -> O-acetylcarnitine [mitochondrion]. O-acetylcarnintine transport into mitochondria, no gene assigned.
- oxygen [cytoplasm] <-> oxygen [mitochondrion]. O2 transport, no gene assigned.
- pantetheine 4'-phosphate [cytoplasm] <-> pantetheine 4'-phosphate [mitochondrion]. panthetheine 4'-phosphate transport, no gene assigned.
- L-phenylalanine [cytoplasm] -> L-phenylalanine [mitochondrion]. phenylalanine transport, no gene assigned.
- protoporphyrinogen [cytoplasm] <-> protoporphyrinogen [mitochondrion]. protoporphyrinogen IX transport, no gene assigned.
- PRPP [cytoplasm] <-> PRPP [mitochondrion]. PRPP transport, no gene assigned.
- diphosphate [cytoplasm] <-> diphosphate [mitochondrion]. pyrophosphate transport, no gene assigned.
- quinolinate [cytoplasm] <-> quinolinate [mitochondrion]. quinolinate transport, no gene assigned.
- riboflavin [cytoplasm] -> riboflavin [mitochondrion]. riboflavin transport, no gene assigned.
- S-adenosyl-L-homocysteine [cytoplasm] <-> S-adenosyl-L-homocysteine [mitochondrion]. S-adenosyl-L-homocysteine transport, no gene assigned.
- L-serine [cytoplasm] -> L-serine [mitochondrion]. serine transport, no gene assigned.
- L-threonine [cytoplasm] -> L-threonine [mitochondrion]. threonine transport, no gene assigned.
- L-tryptophan [cytoplasm] -> L-tryptophan [mitochondrion]. tryptophan transport, no gene assigned.
- L-tyrosine [cytoplasm] -> L-tyrosine [mitochondrion]. tyrosine transport, no gene assigned.
- L-valine [cytoplasm] <-> L-valine [mitochondrion]. valine transport, no gene assigned.
- H2O [cytoplasm] <-> H2O [mitochondrion]. water diffusion, no gene assigned.
- H+_p+1 [cytoplasm] -> H+_p+1 [mitochondrion]. proton leak, no gene assigned.
- heme a [mitochondrion] <-> heme a [cytoplasm]. heme a transport, no gene assigned.
- L-leucine [mitochondrion] -> L-leucine [cytoplasm]. Leucine transport, no gene assigned.
- (S)-malate [cytoplasm] + 2-oxoadipic acid [mitochondrion] <-> 2-oxoadipic acid [cytoplasm] + (S)-malate [mitochondrion]. 2-oxoadipate and 2-oxoglutarate transport, encoded by YALI0D02629g.
- citrate [cytoplasm] + (S)-malate [mitochondrion] <-> citrate [mitochondrion] + (S)-malate [cytoplasm]. citrate transport, encoded by YALI0F26323g.
- 2-oxoglutarate [cytoplasm] + citrate [mitochondrion] <-> 2-oxoglutarate [mitochondrion] + citrate [cytoplasm]. AKG transporter, mitochonrial, encoded by YALI0B10736g.
- 2-oxoglutarate [mitochondrion] + (S)-malate [cytoplasm] -> 2-oxoglutarate [cytoplasm] + (S)-malate [mitochondrion]. oxoglutarate/malate exchange, encoded by YALI0D02629g.
- phosphoenolpyruvate [mitochondrion] + citrate [cytoplasm] <-> phosphoenolpyruvate [cytoplasm] + citrate [mitochondrion]. citrate transport, encoded by YALI0F26323g.
- isocitrate [mitochondrion] + citrate [cytoplasm] <-> citrate [mitochondrion] + isocitrate [cytoplasm]. citrate transport, encoded by YALI0F26323g.
- phosphate [mitochondrion] + (S)-malate [cytoplasm] -> phosphate [cytoplasm] + (S)-malate [mitochondrion]. malate transport, encoded by YALI0B03344g.

Genes: YALI0D02629g, YALI0A10659g, YALI0D08228g, YALI0F19712g, YALI0B10736g, YALI0D26147g, YALI0C02431g, YALI0F26323g, YALI0F15433g, YALI0F05500g, YALI0A16863g, YALI0C14498g, YALI0C15488g, YALI0C21406g, YALI0D20108g, YALI0D24607g, YALI0B03344g, YALI0E16478g, YALI0D06798g, YALI0E04048g, YALI0C05753g, YALI0F14223g, YALI0C19195g, YALI0E34672g, YALI0F20262g